AGORA2 Escherichia coli EPECa12: Fatty acid synthesis
Organism: Escherichia coli EPECa12
132 reactions and 13 genes.

- 10-methyl-trans-undec-2-enoyl-ACP + H+ + NADH -> 10-methyl-undecanoyl-ACP + NAD+ in the cytosol. 10-methyl-trans-undec-2-enoyl-ACPNAD+ oxidoreductase (A-specific) (EC 1.3.1.9), encoded by BD53_RS16565. MetaNetX MNXR27722.
- 10-methyl-undecanoyl-ACP + H+ + Malonyl-[acyl-carrier protein] -> 12-methyl-3-oxo-tridecanoyl-ACP + acyl carrier protein + CO2 in the cytosol. 10-methyl-undecanoyl-ACPmalonyl-[acyl-carrier-protein] C-acyltransferase (decarboxylating) (EC 2.3.1.41), encoded by BD53_RS17930 and BD53_RS17910. MetaNetX MNXR47572.
- 12-methyl-3-oxo-tridecanoyl-ACP + H+ + NADPH <-> 12-methyl-3-hydroxy-tridecanoyl-ACP + NADP+ in the cytosol. 12-methyl-3-oxo-tridecanoyl-ACPNADP+ oxidoreductase (EC 1.1.1.100), encoded by BD53_RS17920. MetaNetX MNXR27700.
- acyl carrier protein + CO2 + H2O + Myristoyl-ACP (n-C14:0ACP) + 2 NADP+ -> Dodecanoyl-ACP (n-C12:0ACP) + 3 H+ + Malonyl-[acyl-carrier protein] + 2 NADPH in the cytosol. Fatty-acyl-ACP synthase (n-C14:0ACP), reversed, no gene assigned. MetaNetX MNXR55397.
- Dodecanoyl-ACP (n-C12:0ACP) + H+ + Malonyl-[acyl-carrier protein] -> 3-Oxotetradecanoyl-[acyl-carrier protein] + acyl carrier protein + CO2 in the cytosol. 3-oxoacyl-[acyl-carrier-protein] synthase (n-C14:0) (EC 2.3.1.41), encoded by (BD53_RS17930 and BD53_RS17910) or BD53_RS11565. MetaNetX MNXR81382.
- 3-Oxotetradecanoyl-[acyl-carrier protein] + H+ + NADPH <-> (R)-3-Hydroxytetradecanoyl-[acyl-carrier protein] + NADP+ in the cytosol. 3-oxoacyl-[acyl-carrier-protein] reductase (n-C14:0) (EC 1.1.1.100), encoded by BD53_RS17920. MetaNetX MNXR68185.
- (R)-3-Hydroxytetradecanoyl-[acyl-carrier protein] -> H2O + trans-Tetradec-2-enoyl-[acyl-carrier protein] in the cytosol. 3-hydroxyacyl-[acyl-carrier-protein] dehydratase (n-C14:0) (EC 4.2.1.59), no gene assigned. MetaNetX MNXR68170.
- H+ + NADH + trans-Tetradec-2-enoyl-[acyl-carrier protein] -> Myristoyl-ACP (n-C14:0ACP) + NAD+ in the cytosol. enoyl-[acyl-carrier-protein] reductase (NADH) (n-C14:0) (EC 1.3.1.9), encoded by BD53_RS16565. MetaNetX MNXR68773.
- H+ + Malonyl-[acyl-carrier protein] + Myristoyl-ACP (n-C14:0ACP) -> 3-Oxohexadecanoyl-[acyl-carrier protein] + acyl carrier protein + CO2 in the cytosol. 3-oxoacyl-[acyl-carrier-protein] synthase (n-C16:0) (EC 2.3.1.41), encoded by (BD53_RS17930 and BD53_RS17910) or BD53_RS11565. MetaNetX MNXR81383.
- 3-Oxohexadecanoyl-[acyl-carrier protein] + H+ + NADPH <-> R-3-hydroxypalmitoyl-[acyl-carrier protein] + NADP+ in the cytosol. 3-oxoacyl-[acyl-carrier-protein] reductase (n-C16:0) (EC 1.1.1.100), encoded by BD53_RS17920. MetaNetX MNXR68186.
- R-3-hydroxypalmitoyl-[acyl-carrier protein] -> H2O + trans-Hexadec-2-enoyl-[acyl-carrier protein] in the cytosol. 3-hydroxyacyl-[acyl-carrier-protein] dehydratase (n-C16:0) (EC 4.2.1.59), no gene assigned. MetaNetX MNXR68172.
- H+ + NADH + trans-Hexadec-2-enoyl-[acyl-carrier protein] -> NAD+ + Palmitoyl-ACP (n-C16:0ACP) in the cytosol. enoyl-[acyl-carrier-protein] reductase (NADH) (n-C16:0) (EC 1.3.1.9), encoded by BD53_RS16565. MetaNetX MNXR74372.
- H+ + Malonyl-[acyl-carrier protein] + Palmitoyl-ACP (n-C16:0ACP) -> 3-Oxooctadecanoyl-[acyl-carrier protein] + acyl carrier protein + CO2 in the cytosol. 3-oxoacyl-[acyl-carrier-protein] synthase (n-C18:0) (EC 2.3.1.41), encoded by BD53_RS17910 and BD53_RS17930. MetaNetX MNXR79893.
- 3-Oxooctadecanoyl-[acyl-carrier protein] + H+ + NADPH <-> (R)-3-Hydroxyoctadecanoyl-[acyl-carrier protein] + NADP+ in the cytosol. 3-oxoacyl-[acyl-carrier-protein] reductase (n-C18:0) (EC 1.1.1.100), encoded by BD53_RS17920. MetaNetX MNXR27735.
- (R)-3-Hydroxyoctadecanoyl-[acyl-carrier protein] -> H2O + trans-octadec-2-enoyl-[acyl-carrier protein] in the cytosol. 3-hydroxyacyl-[acyl-carrier-protein] dehydratase (n-C18:0) (EC 4.2.1.59), no gene assigned. MetaNetX MNXR27736.
- H+ + NADH + trans-octadec-2-enoyl-[acyl-carrier protein] -> NAD+ + Octadecanoyl-ACP (n-C18:0ACP) in the cytosol. enoyl-[acyl-carrier-protein] reductase (NADH) (n-C18:0) (EC 1.3.1.9), encoded by BD53_RS16565. MetaNetX MNXR27738.
- H+ + Malonyl-[acyl-carrier protein] + Octanoyl-ACP (n-C8:0ACP) -> 3-Oxodecanoyl-[acyl-carrier protein] + acyl carrier protein + CO2 in the cytosol. 3-oxoacyl-[acyl-carrier-protein] synthase (n-C10:0) (EC 2.3.1.41), encoded by (BD53_RS17910 and BD53_RS17930) or BD53_RS11565. MetaNetX MNXR81380.
- 3-Oxodecanoyl-[acyl-carrier protein] + H+ + NADPH <-> (R)-3-Hydroxydecanoyl-[acyl-carrier protein] + NADP+ in the cytosol. 3-oxoacyl-[acyl-carrier-protein] reductase (n-C10:0) (EC 1.1.1.100), encoded by BD53_RS17920. MetaNetX MNXR68183.
- (R)-3-Hydroxydecanoyl-[acyl-carrier protein] -> H2O + trans-Dec-2-enoyl-[acyl-carrier protein] in the cytosol. 3-hydroxyacyl-[acyl-carrier-protein] dehydratase (n-C10:0) (EC 4.2.1.59), no gene assigned. MetaNetX MNXR68167.
- H+ + NADH + trans-Dec-2-enoyl-[acyl-carrier protein] -> Decanoyl-ACP (n-C10:0ACP) + NAD+ in the cytosol. enoyl-[acyl-carrier-protein] reductase (NADH) (n-C10:0) (EC 1.3.1.9), encoded by BD53_RS16565. MetaNetX MNXR68768.
- Decanoyl-ACP (n-C10:0ACP) + H+ + Malonyl-[acyl-carrier protein] -> 3-Oxododecanoyl-[acyl-carrier protein] + acyl carrier protein + CO2 in the cytosol. 3-oxoacyl-[acyl-carrier-protein] synthase (n-C12:0) (EC 2.3.1.41), encoded by (BD53_RS17910 and BD53_RS17930) or BD53_RS11565. MetaNetX MNXR81381.
- 3-Oxododecanoyl-[acyl-carrier protein] + H+ + NADPH <-> (R)-3-Hydroxydodecanoyl-[acyl-carrier protein] + NADP+ in the cytosol. 3-oxoacyl-[acyl-carrier-protein] reductase (n-C12:0) (EC 1.1.1.100), encoded by BD53_RS17920. MetaNetX MNXR68184.
- (R)-3-Hydroxydodecanoyl-[acyl-carrier protein] -> H2O + trans-Dodec-2-enoyl-[acyl-carrier protein] in the cytosol. 3-hydroxyacyl-[acyl-carrier-protein] dehydratase (n-C12:0) (EC 4.2.1.59), no gene assigned. MetaNetX MNXR68168.
- H+ + NADH + trans-Dodec-2-enoyl-[acyl-carrier protein] -> Dodecanoyl-ACP (n-C12:0ACP) + NAD+ in the cytosol. enoyl-[acyl-carrier-protein] reductase (NADH) (n-C12:0) (EC 1.3.1.9), encoded by BD53_RS16565. MetaNetX MNXR68770.
- 10-methyl-dodecanoyl-ACP + H+ + Malonyl-[acyl-carrier protein] -> 12-methyl-3-oxo-tetra-decanoyl-ACP + acyl carrier protein + CO2 in the cytosol. 10-methyl-dodecanoyl-ACPmalonyl-[acyl-carrier-protein] C-acyltransferase (decarboxylating) (EC 2.3.1.41), encoded by BD53_RS17910 and BD53_RS17930. MetaNetX MNXR47558.
- 12-methyl-3-oxo-tetra-decanoyl-ACP + H+ + NADPH <-> 12-methyl-3-hydroxy-tetra-decanoyl-ACP + NADP+ in the cytosol. 12-methyl-3-oxo-tetra-decanoyl-ACPNADP+ oxidoreductase (EC 1.1.1.100), encoded by BD53_RS17920. MetaNetX MNXR27650.
- 12-methyl-3-hydroxy-tetra-decanoyl-ACP -> 12-methyl-trans-tetra-dec-2-enoyl-ACP + H2O in the cytosol. 12-methyl-3-hydroxy-tetra-decanoyl-ACP hydro-lyase (EC 4.2.1.59), no gene assigned. MetaNetX MNXR27651.
- 12-methyl-trans-tetra-dec-2-enoyl-ACP + H+ + NADH -> 12-methyl-tetra-decanoyl-ACP + NAD+ in the cytosol. 12-methyl-trans-tetra-dec-2-enoyl-ACPNAD+ oxidoreductase (A-specific) (EC 1.3.1.9), encoded by BD53_RS16565. MetaNetX MNXR27711.
- 12-methyl-tetra-decanoyl-ACP + H+ + Malonyl-[acyl-carrier protein] -> 14-methyl-3-oxo-hexa-decanoyl-ACP + acyl carrier protein + CO2 in the cytosol. 12-methyl-tetra-decanoyl-ACPmalonyl-[acyl-carrier-protein] C-acyltransferase (decarboxylating) (EC 2.3.1.41), encoded by BD53_RS17910 and BD53_RS17930. MetaNetX MNXR47559.
- 14-methyl-3-oxo-hexa-decanoyl-ACP + H+ + NADPH <-> 14-methyl-3-hydroxy-hexa-decanoyl-ACP + NADP+ in the cytosol. 14-methyl-3-oxo-hexa-decanoyl-ACPNADP+ oxidoreductase (EC 1.1.1.100), encoded by BD53_RS17920. MetaNetX MNXR27654.
- 14-methyl-3-hydroxy-hexa-decanoyl-ACP -> 14-methyl-trans-hexa-dec-2-enoyl-ACP + H2O in the cytosol. 14-methyl-3-hydroxy-hexa-decanoyl-ACP hydro-lyase (EC 4.2.1.59), no gene assigned. MetaNetX MNXR27655.
- 14-methyl-trans-hexa-dec-2-enoyl-ACP + H+ + NADH -> 14-methyl-hexa-decanoyl-ACP + NAD+ in the cytosol. 14-methyl-trans-hexa-dec-2-enoyl-ACPNAD+ oxidoreductase (A-specific) (EC 1.3.1.9), encoded by BD53_RS16565. MetaNetX MNXR27712.
- 11-methyl-dodecanoyl-ACP + H+ + Malonyl-[acyl-carrier protein] -> 13-methyl-3-oxo-tetra-decanoyl-ACP + acyl carrier protein + CO2 in the cytosol. 11-methyl-dodecanoyl-ACPmalonyl-[acyl-carrier-protein] C-acyltransferase (decarboxylating) (EC 2.3.1.41), encoded by BD53_RS17910 and BD53_RS17930. MetaNetX MNXR47565.
- 13-methyl-3-oxo-tetra-decanoyl-ACP + H+ + NADPH <-> 13-methyl-3-hydroxy-tetra-decanoyl-ACP + NADP+ in the cytosol. 13-methyl-3-oxo-tetra-decanoyl-ACPNADP+ oxidoreductase (EC 1.1.1.100), encoded by BD53_RS17920. MetaNetX MNXR27675.
- 13-methyl-3-hydroxy-tetra-decanoyl-ACP -> 13-methyl-trans-tetra-dec-2-enoyl-ACP + H2O in the cytosol. 13-methyl-3-hydroxy-tetra-decanoyl-ACP hydro-lyase (EC 4.2.1.59), no gene assigned. MetaNetX MNXR27676.
- 13-methyl-trans-tetra-dec-2-enoyl-ACP + H+ + NADH -> 13-methyl-tetra-decanoyl-ACP + NAD+ in the cytosol. 13-methyl-trans-tetra-dec-2-enoyl-ACPNAD+ oxidoreductase (A-specific) (EC 1.3.1.9), encoded by BD53_RS16565. MetaNetX MNXR27717.
- 13-methyl-tetra-decanoyl-ACP + H+ + Malonyl-[acyl-carrier protein] -> 15-methyl-3-oxo-hexa-decanoyl-ACP + acyl carrier protein + CO2 in the cytosol. 13-methyl-tetra-decanoyl-ACPmalonyl-[acyl-carrier-protein] C-acyltransferase (decarboxylating) (EC 2.3.1.41), encoded by BD53_RS17930 and BD53_RS17910. MetaNetX MNXR47566.
- 15-methyl-3-oxo-hexa-decanoyl-ACP + H+ + NADPH <-> 15-methyl-3-hydroxy-hexa-decanoyl-ACP + NADP+ in the cytosol. 15-methyl-3-oxo-hexa-decanoyl-ACPNADP+ oxidoreductase (EC 1.1.1.100), encoded by BD53_RS17920. MetaNetX MNXR27679.
- 15-methyl-3-hydroxy-hexa-decanoyl-ACP -> 15-methyl-trans-hexa-dec-2-enoyl-ACP + H2O in the cytosol. 15-methyl-3-hydroxy-hexa-decanoyl-ACP hydro-lyase (EC 4.2.1.59), no gene assigned. MetaNetX MNXR27680.
- 15-methyl-trans-hexa-dec-2-enoyl-ACP + H+ + NADH -> 15-methyl-hexa-decanoyl-ACP + NAD+ in the cytosol. 15-methyl-trans-hexa-dec-2-enoyl-ACPNAD+ oxidoreductase (A-specific) (EC 1.3.1.9), encoded by BD53_RS16565. MetaNetX MNXR27718.
- 12-methyl-tridecanoyl-ACP + H+ + Malonyl-[acyl-carrier protein] -> 14-methyl-3-oxo-pentadecanoyl-ACP + acyl carrier protein + CO2 in the cytosol. 12-methyl-tridecanoyl-ACPmalonyl-[acyl-carrier-protein] C-acyltransferase (decarboxylating) (EC 2.3.1.41), encoded by BD53_RS17910 and BD53_RS17930. MetaNetX MNXR47573.
- 14-methyl-3-oxo-pentadecanoyl-ACP + H+ + NADPH <-> 14-methyl-3-hydroxy-pentadecanoyl-ACP + NADP+ in the cytosol. 14-methyl-3-oxo-pentadecanoyl-ACPNADP+ oxidoreductase (EC 1.1.1.100), encoded by BD53_RS17920. MetaNetX MNXR27704.
- 2-methylpropionyl-ACP,isobutyryl-ACP + H+ + Malonyl-[acyl-carrier protein] -> 4-methyl-3-oxo-pentanoyl-ACP + acyl carrier protein + CO2 in the cytosol. 2-methylpropionyl-ACPmalonyl-[acyl-carrier-protein] C-acyltransferase (decarboxylating) (EC 2.3.1.41), encoded by BD53_RS17910 and BD53_RS17930. MetaNetX MNXR47568.
- 4-methyl-3-oxo-pentanoyl-ACP + H+ + NADPH <-> 4-methyl-3-hydroxy-pentanoyl-ACP + NADP+ in the cytosol. 4-methyl-3-oxo-pentanoyl-ACPNADP+ oxidoreductase (EC 1.1.1.100), encoded by BD53_RS17920. MetaNetX MNXR27684.
- 3-methylbutanoyl-ACP,isovaleryl-ACP + H+ + Malonyl-[acyl-carrier protein] -> 5-methyl-3-oxo-hexanoyl-ACP + acyl carrier protein + CO2 in the cytosol. 3-methylbutanoyl-ACPmalonyl-[acyl-carrier-protein] C-acyltransferase (decarboxylating) (EC 2.3.1.41), encoded by BD53_RS17910 and BD53_RS17930. MetaNetX MNXR47561.
- 5-methyl-3-oxo-hexanoyl-ACP + H+ + NADPH <-> 5-methyl-3-hydroxy-hexanoyl-ACP + NADP+ in the cytosol. 5-methyl-3-oxo-hexanoyl-ACPNADP+ oxidoreductase (EC 1.1.1.100), encoded by BD53_RS17920. MetaNetX MNXR27659.
- 5-methyl-3-hydroxy-hexanoyl-ACP -> 5-methyl-trans-hex-2-enoyl-ACP + H2O in the cytosol. 5-methyl-3-hydroxy-hexanoyl-ACP hydro-lyase (EC 4.2.1.59), no gene assigned. MetaNetX MNXR27660.
- 5-methyl-trans-hex-2-enoyl-ACP + H+ + NADH -> 5-methyl-hexanoyl-ACP + NAD+ in the cytosol. 5-methyl-trans-hex-2-enoyl-ACPNAD+ oxidoreductase (A-specific) (EC 1.3.1.9), encoded by BD53_RS16565. MetaNetX MNXR27713.
- 5-methyl-hexanoyl-ACP + H+ + Malonyl-[acyl-carrier protein] -> 7-methyl-3-oxo-octanoyl-ACP + acyl carrier protein + CO2 in the cytosol. 5-methyl-hexanoyl-ACPmalonyl-[acyl-carrier-protein] C-acyltransferase (decarboxylating) (EC 2.3.1.41), encoded by BD53_RS17910 and BD53_RS17930. MetaNetX MNXR47562.
- 7-methyl-3-oxo-octanoyl-ACP + H+ + NADPH <-> 7-methyl-3-hydroxy-octanoyl-ACP + NADP+ in the cytosol. 7-methyl-3-oxo-octanoyl-ACPNADP+ oxidoreductase (EC 1.1.1.100), encoded by BD53_RS17920. MetaNetX MNXR27663.
- 7-methyl-3-hydroxy-octanoyl-ACP -> 7-methyl-trans-oct-2-enoyl-ACP + H2O in the cytosol. 7-methyl-3-hydroxy-octanoyl-ACP hydro-lyase (EC 4.2.1.59), no gene assigned. MetaNetX MNXR27664.
- 7-methyl-trans-oct-2-enoyl-ACP + H+ + NADH -> 7-methyl-octanoyl-ACP + NAD+ in the cytosol. 7-methyl-trans-oct-2-enoyl-ACPNAD+ oxidoreductase (A-specific) (EC 1.3.1.9), encoded by BD53_RS16565. MetaNetX MNXR27714.
- 7-methyl-octanoyl-ACP + H+ + Malonyl-[acyl-carrier protein] -> 9-methyl-3-oxo-decanoyl-ACP + acyl carrier protein + CO2 in the cytosol. 7-methyl-octanoyl-ACPmalonyl-[acyl-carrier-protein] C-acyltransferase (decarboxylating) (EC 2.3.1.41), encoded by BD53_RS17930 and BD53_RS17910. MetaNetX MNXR47563.
- 9-methyl-3-oxo-decanoyl-ACP + H+ + NADPH <-> 9-methyl-3-hydroxy-decanoyl-ACP + NADP+ in the cytosol. 9-methyl-3-oxo-decanoyl-ACPNADP+ oxidoreductase (EC 1.1.1.100), encoded by BD53_RS17920. MetaNetX MNXR27667.
- 9-methyl-3-hydroxy-decanoyl-ACP -> 9-methyl-trans-dec-2-enoyl-ACP + H2O in the cytosol. 9-methyl-3-hydroxy-decanoyl-ACP hydro-lyase (EC 4.2.1.59), no gene assigned. MetaNetX MNXR27668.
- 9-methyl-trans-dec-2-enoyl-ACP + H+ + NADH -> 9-methyl-decanoyl-ACP + NAD+ in the cytosol. 9-methyl-trans-dec-2-enoyl-ACPNAD+ oxidoreductase (A-specific) (EC 1.3.1.9), encoded by BD53_RS16565. MetaNetX MNXR27715.
- 9-methyl-decanoyl-ACP + H+ + Malonyl-[acyl-carrier protein] -> 11-methyl-3-oxo-dodecanoyl-ACP + acyl carrier protein + CO2 in the cytosol. 9-methyl-decanoyl-ACPmalonyl-[acyl-carrier-protein] C-acyltransferase (decarboxylating) (EC 2.3.1.41), encoded by BD53_RS17930 and BD53_RS17910. MetaNetX MNXR47564.
- 11-methyl-3-oxo-dodecanoyl-ACP + H+ + NADPH <-> 11-methyl-3-hydroxy-dodecanoyl-ACP + NADP+ in the cytosol. 11-methyl-3-oxo-dodecanoyl-ACPNADP+ oxidoreductase (EC 1.1.1.100), encoded by BD53_RS17920. MetaNetX MNXR27671.
- 11-methyl-3-hydroxy-dodecanoyl-ACP -> 11-methyl-trans-dodec-2-enoyl-ACP + H2O in the cytosol. 11-methyl-3-hydroxy-dodecanoyl-ACP hydro-lyase (EC 4.2.1.59), no gene assigned. MetaNetX MNXR27672.
- 11-methyl-trans-dodec-2-enoyl-ACP + H+ + NADH -> 11-methyl-dodecanoyl-ACP + NAD+ in the cytosol. 11-methyl-trans-dodec-2-enoyl-ACPNAD+ oxidoreductase (A-specific) (EC 1.3.1.9), encoded by BD53_RS16565. MetaNetX MNXR27716.
- 2-methylbutanoyl-ACP,2-methylbutyryl-ACP + H+ + Malonyl-[acyl-carrier protein] -> 4-methyl-3-oxo-hexanoyl-ACP + acyl carrier protein + CO2 in the cytosol. 4-methyl-3-oxo-hexanoyl-ACPmalonyl-[acyl-carrier-protein] C-acyltransferase (decarboxylating) (EC 2.3.1.41), encoded by BD53_RS17910 and BD53_RS17930. MetaNetX MNXR47554.
- 4-methyl-3-oxo-hexanoyl-ACP + H+ + NADPH <-> 4-methyl-3-hydroxy-hexanoyl-ACP + NADP+ in the cytosol. 4-methyl-3-oxo-hexanoyl-ACPNADP+ oxidoreductase (EC 1.1.1.100), encoded by BD53_RS17920. MetaNetX MNXR27634.
- 4-methyl-3-hydroxy-hexanoyl-ACP -> 4-methyl-trans-hex-2-enoyl-ACP + H2O in the cytosol. 4-methyl-3-hydroxy-hexanoyl-ACP hydro-lyase (EC 4.2.1.59), no gene assigned. MetaNetX MNXR27635.
- 4-methyl-trans-hex-2-enoyl-ACP + H+ + NADH -> 4-methyl-hexanoyl-ACP + NAD+ in the cytosol. 4-methyl-trans-hex-2-enoyl-ACPNAD+ oxidoreductase (A-specific) (EC 1.3.1.9), encoded by BD53_RS16565. MetaNetX MNXR27707.
- 4-methyl-hexanoyl-ACP + H+ + Malonyl-[acyl-carrier protein] -> 6-methyl-3-oxo-octanoyl-ACP + acyl carrier protein + CO2 in the cytosol. 4-methyl-hexanoyl-ACPmalonyl-[acyl-carrier-protein] C-acyltransferase (decarboxylating) (EC 2.3.1.41), encoded by BD53_RS17930 and BD53_RS17910. MetaNetX MNXR47555.
- 6-methyl-3-oxo-octanoyl-ACP + H+ + NADPH <-> 6-methyl-3-hydroxy-octanoyl-ACP + NADP+ in the cytosol. 6-methyl-3-oxo-octanoyl-ACPNADP+ oxidoreductase (EC 1.1.1.100), encoded by BD53_RS17920. MetaNetX MNXR27638.
- 6-methyl-3-hydroxy-octanoyl-ACP -> 6-methyl-trans-oct-2-enoyl-ACP + H2O in the cytosol. 6-methyl-3-hydroxy-octanoyl-ACP hydro-lyase (EC 4.2.1.59), no gene assigned. MetaNetX MNXR27639.
- 6-methyl-trans-oct-2-enoyl-ACP + H+ + NADH -> 6-methyl-octanoyl-ACP + NAD+ in the cytosol. 6-methyl-trans-oct-2-enoyl-ACPNAD+ oxidoreductase (A-specific) (EC 1.3.1.9), encoded by BD53_RS16565. MetaNetX MNXR27708.
- 6-methyl-octanoyl-ACP + H+ + Malonyl-[acyl-carrier protein] -> 8-methyl-3-oxo-decanoyl-ACP + acyl carrier protein + CO2 in the cytosol. 6-methyl-octanoyl-ACPmalonyl-[acyl-carrier-protein] C-acyltransferase (decarboxylating) (EC 2.3.1.41), encoded by BD53_RS17930 and BD53_RS17910. MetaNetX MNXR47556.
- 8-methyl-3-oxo-decanoyl-ACP + H+ + NADPH <-> 8-methyl-3-hydroxy-decanoyl-ACP + NADP+ in the cytosol. 8-methyl-3-oxo-decanoyl-ACPNADP+ oxidoreductase (EC 1.1.1.100), encoded by BD53_RS17920. MetaNetX MNXR27642.
- 8-methyl-3-hydroxy-decanoyl-ACP -> 8-methyl-trans-dec-2-enoyl-ACP + H2O in the cytosol. 8-methyl-3-hydroxy-decanoyl-ACP hydro-lyase (EC 4.2.1.59), no gene assigned. MetaNetX MNXR27643.
- 8-methyl-trans-dec-2-enoyl-ACP + H+ + NADH -> 8-methyl-decanoyl-ACP + NAD+ in the cytosol. 8-methyl-trans-dec-2-enoyl-ACPNAD+ oxidoreductase (A-specific) (EC 1.3.1.9), encoded by BD53_RS16565. MetaNetX MNXR27709.
- 8-methyl-decanoyl-ACP + H+ + Malonyl-[acyl-carrier protein] -> 10-methyl-3-oxo-dodecanoyl-ACP + acyl carrier protein + CO2 in the cytosol. 8-methyl-decanoyl-ACPmalonyl-[acyl-carrier-protein] C-acyltransferase (decarboxylating) (EC 2.3.1.41), encoded by BD53_RS17930 and BD53_RS17910. MetaNetX MNXR47557.
- 10-methyl-3-oxo-dodecanoyl-ACP + H+ + NADPH <-> 10-methyl-3-hydroxy-dodecanoyl-ACP + NADP+ in the cytosol. 10-methyl-3-oxo-dodecanoyl-ACPNADP+ oxidoreductase (EC 1.1.1.100), encoded by BD53_RS17920. MetaNetX MNXR27646.
- 10-methyl-3-hydroxy-dodecanoyl-ACP -> 10-methyl-trans-dodec-2-enoyl-ACP + H2O in the cytosol. 10-methyl-3-hydroxy-dodecanoyl-ACP hydro-lyase (EC 4.2.1.59), no gene assigned. MetaNetX MNXR27647.
- 10-methyl-trans-dodec-2-enoyl-ACP + H+ + NADH -> 10-methyl-dodecanoyl-ACP + NAD+ in the cytosol. 10-methyl-trans-dodec-2-enoyl-ACPNAD+ oxidoreductase (A-specific) (EC 1.3.1.9), encoded by BD53_RS16565. MetaNetX MNXR27710.
- 4-methyl-pentanoyl-ACP + H+ + Malonyl-[acyl-carrier protein] -> 6-methyl-3-oxo-heptanoyl-ACP + acyl carrier protein + CO2 in the cytosol. 4-methyl-pentanoyl-ACPmalonyl-[acyl-carrier-protein] C-acyltransferase (decarboxylating) (EC 2.3.1.41), encoded by BD53_RS17910 and BD53_RS17930. MetaNetX MNXR47569.
- 6-methyl-3-oxo-heptanoyl-ACP + H+ + NADPH <-> 6-methyl-3-hydroxy-heptanoyl-ACP + NADP+ in the cytosol. 6-methyl-3-oxo-heptanoyl-ACPNADP+ oxidoreductase (EC 1.1.1.100), encoded by BD53_RS17920. MetaNetX MNXR27688.
- Butyryl-ACP (n-C4:0ACP) + H+ + Malonyl-[acyl-carrier protein] -> 3-Oxohexanoyl-[acyl-carrier protein] + acyl carrier protein + CO2 in the cytosol. 3-oxoacyl-[acyl-carrier-protein] synthase (n-C6:0) (EC 2.3.1.41), encoded by (BD53_RS17930 and BD53_RS17910) or BD53_RS11565. MetaNetX MNXR81385.
- 3-Oxohexanoyl-[acyl-carrier protein] + H+ + NADPH <-> (R)-3-Hydroxyhexanoyl-[acyl-carrier protein] + NADP+ in the cytosol. 3-oxoacyl-[acyl-carrier-protein] reductase (n-C6:0) (EC 1.1.1.100), encoded by BD53_RS17920. MetaNetX MNXR68190.
- (R)-3-Hydroxyhexanoyl-[acyl-carrier protein] -> H2O + trans-Hex-2-enoyl-[acyl-carrier protein] in the cytosol. 3-hydroxyacyl-[acyl-carrier-protein] dehydratase (n-C6:0) (EC 4.2.1.59), no gene assigned. MetaNetX MNXR68177.
- H+ + NADH + trans-Hex-2-enoyl-[acyl-carrier protein] -> Hexanoyl-ACP (n-C6:0ACP) + NAD+ in the cytosol. enoyl-[acyl-carrier-protein] reductase (NADH) (n-C6:0) (EC 1.3.1.9), encoded by BD53_RS16565. MetaNetX MNXR68780.
- H+ + Hexanoyl-ACP (n-C6:0ACP) + Malonyl-[acyl-carrier protein] -> 3-Oxooctanoyl-[acyl-carrier protein] + acyl carrier protein + CO2 in the cytosol. 3-oxoacyl-[acyl-carrier-protein] synthase (n-C8:0) (EC 2.3.1.41), encoded by (BD53_RS17930 and BD53_RS17910) or BD53_RS11565. MetaNetX MNXR81386.
- 3-Oxooctanoyl-[acyl-carrier protein] + H+ + NADPH <-> (R)-3-Hydroxyoctanoyl-[acyl-carrier protein] + NADP+ in the cytosol. 3-oxoacyl-[acyl-carrier-protein] reductase (n-C8:0) (EC 1.1.1.100), encoded by BD53_RS17920. MetaNetX MNXR68191.
- (R)-3-Hydroxyoctanoyl-[acyl-carrier protein] -> H2O + trans-Oct-2-enoyl-[acyl-carrier protein] in the cytosol. 3-hydroxyacyl-[acyl-carrier-protein] dehydratase (n-C8:0) (EC 4.2.1.59), no gene assigned. MetaNetX MNXR68178.
- H+ + NADH + trans-Oct-2-enoyl-[acyl-carrier protein] -> NAD+ + Octanoyl-ACP (n-C8:0ACP) in the cytosol. enoyl-[acyl-carrier-protein] reductase (NADH) (n-C8:0) (EC 1.3.1.9), encoded by BD53_RS16565. MetaNetX MNXR68782.
- 6-methyl-heptanoyl-ACP + H+ + Malonyl-[acyl-carrier protein] -> 8-methyl-3-oxo-nonanoyl-ACP + acyl carrier protein + CO2 in the cytosol. 6-methyl-heptanoyl-ACPmalonyl-[acyl-carrier-protein] C-acyltransferase (decarboxylating) (EC 2.3.1.41), encoded by BD53_RS17930 and BD53_RS17910. MetaNetX MNXR47570.
- 8-methyl-3-oxo-nonanoyl-ACP + H+ + NADPH <-> 8-methyl-3-hydroxy-nonanoyl-ACP + NADP+ in the cytosol. 8-methyl-3-oxo-nonanoyl-ACPNADP+ oxidoreductase (EC 1.1.1.100), encoded by BD53_RS17920. MetaNetX MNXR27692.
- 8-methyl-nonanoyl-ACP + H+ + Malonyl-[acyl-carrier protein] -> 10-methyl-3-oxo-undecanoyl-ACP + acyl carrier protein + CO2 in the cytosol. 8-methyl-nonanoyl-ACPmalonyl-[acyl-carrier-protein] C-acyltransferase (decarboxylating) (EC 2.3.1.41), encoded by BD53_RS17930 and BD53_RS17910. MetaNetX MNXR47571.
- 10-methyl-3-oxo-undecanoyl-ACP + H+ + NADPH <-> 10-methyl-3-hydroxy-undecanoyl-ACP + NADP+ in the cytosol. 10-methyl-3-oxo-undecanoyl-ACPNADP+ oxidoreductase (EC 1.1.1.100), encoded by BD53_RS17920. MetaNetX MNXR27696.
- Acetyl-ACP + H+ + Malonyl-[acyl-carrier protein] -> acyl carrier protein + Acetoacetyl-ACP + CO2 in the cytosol. beta-ketoacyl-ACP synthase (EC 2.3.1.41), encoded by (BD53_RS17910 and BD53_RS17930) or BD53_RS11565. MetaNetX MNXR83172.
- Acetoacetyl-ACP + H+ + NADPH <-> (3R)-3-Hydroxyacyl-[acyl-carrier protein] + NADP+ in the cytosol. 3-oxoacyl-[acyl-carrier-protein] reductase (n-C4:0) (EC 1.1.1.100), encoded by BD53_RS17920. MetaNetX MNXR74285.
- (3R)-3-Hydroxyacyl-[acyl-carrier protein] -> But-2-enoyl-[acyl-carrier protein] + H2O in the cytosol. 3-hydroxyacyl-[acyl-carrier-protein] dehydratase (n-C4:0) (EC 4.2.1.59), no gene assigned. MetaNetX MNXR71008.
- But-2-enoyl-[acyl-carrier protein] + H+ + NADH -> Butyryl-ACP (n-C4:0ACP) + NAD+ in the cytosol. enoyl-[acyl-carrier-protein] reductase (NADH) (n-C4:0) (EC 1.3.1.9), encoded by BD53_RS16565.
- 12-methyl-trans-tridec-2-enoyl-ACP + H+ + NADH -> 12-methyl-tridecanoyl-ACP + NAD+ in the cytosol. 12-methyl-trans-tridec-2-enoyl-ACPNAD+ oxidoreductase (A-specific) (EC 1.3.1.9), encoded by BD53_RS16565. MetaNetX MNXR27723.
- 14-methyl-trans-pentadec-2-enoyl-ACP + H+ + NADH -> 14-methyl-pentadecanoyl-ACP + NAD+ in the cytosol. 14-methyl-trans-pentadec-2-enoyl-ACPNAD+ oxidoreductase (A-specific) (EC 1.3.1.9), encoded by BD53_RS16565. MetaNetX MNXR27724.
- 4-methyl-trans-pent-2-enoyl-ACP + H+ + NADH -> 4-methyl-pentanoyl-ACP + NAD+ in the cytosol. 4-methyl-trans-pent-2-enoyl-ACPNAD+ oxidoreductase (A-specific) (EC 1.3.1.9), encoded by BD53_RS16565. MetaNetX MNXR27719.
- 6-methyl-trans-hept-2-enoyl-ACP + H+ + NADH -> 6-methyl-heptanoyl-ACP + NAD+ in the cytosol. 6-methyl-trans-hept-2-enoyl-ACPNAD+ oxidoreductase (A-specific) (EC 1.3.1.9), encoded by BD53_RS16565. MetaNetX MNXR27720.
- 8-methyl-trans-non-2-enoyl-ACP + H+ + NADH -> 8-methyl-nonanoyl-ACP + NAD+ in the cytosol. 8-methyl-trans-non-2-enoyl-ACPNAD+ oxidoreductase (A-specific) (EC 1.3.1.9), encoded by BD53_RS16565. MetaNetX MNXR27721.
- 2-Methylprop-2-enoyl-CoA + H2O -> (S)-3-Hydroxyisobutyryl-CoA in the cytosol. 3-hydroxyacyl-CoA dehydratase (3-hydroxyisobutyryl-CoA) (EC 4.2.1.17), encoded by BD53_RS11490. MetaNetX MNXR32870.
- 2-methylcrotonoyl-CoA(4-) + H2O <-> (2S,3S)-3-hydroxy-2-methylbutanoyl-CoA(4-) in the cytosol. 2-Methylprop-2-enoyl-CoA (2-Methylbut-2-enoyl-CoA) (EC 4.2.1.17), encoded by BD53_RS11490. MetaNetX MNXR1873.
- (2S,3S)-3-hydroxy-2-methylbutanoyl-CoA(4-) + NAD+ <-> 2-methylacetoacetyl-CoA(4-) + H+ + NADH in the cytosol. 3-hydroxyacyl-CoA dehydrogenase (2-Methylacetoacetyl-CoA) (EC 1.1.1.35), encoded by (BD53_RS11490 and unknown gene) or BD53_RS11490. MetaNetX MNXR2909.
- ATP + CoA + tetradecanoate (n-C14:0) -> AMP + Diphosphate + Tetradecanoyl-CoA (n-C14:0CoA) in the cytosol. Fatty-Acid- Coenzyme A Ligase (Tetradecanoate) (EC 6.2.1.3), encoded by BD53_RS14065 or BD53_RS08015 or WP_001295492.1.
- ATP + CoA + Hexadecanoate (n-C16:0) -> AMP + Palmitoyl-CoA (n-C16:0CoA) + Diphosphate in the cytosol. C160 Fatty Acid Activation (EC 6.2.1.3), encoded by WP_001295492.1 or BD53_RS08015 or BD53_RS14065.
- ATP + CoA + Hexadecenoate (n-C16:1) <-> AMP + Hexadecenoyl-CoA (n-C16:1CoA) + Diphosphate in the cytosol. Fatty-Acid- Coenzyme A Ligase (Hexadecenoate), encoded by WP_001295492.1 or BD53_RS08015 or BD53_RS14065. MetaNetX MNXR99156.
- ATP + CoA + octadecanoate (n-C18:0) -> AMP + Diphosphate + Stearoyl-CoA (n-C18:0CoA) in the cytosol. C180 Fatty Acid Activation (EC 6.2.1.3), encoded by BD53_RS08015 or BD53_RS14065 or WP_001295492.1.
- ATP + CoA + octadecenoate (n-C18:1) -> AMP + Octadecenoyl-CoA (n-C18:1CoA) + Diphosphate in the cytosol. C181 Fatty Acid Activation (EC 6.2.1.3), encoded by WP_001295492.1 or BD53_RS08015 or BD53_RS14065.
- ATP + CoA + Fatty acid (Anteiso-C15:0) <-> fa4coa,Anteiso-C15:0 CoA Anteisopentadecanoyl-CoA + AMP + Diphosphate in the cytosol. fatty-acid--CoA ligase (ANTEISO15) (EC 6.2.1.3), encoded by BD53_RS08015 or BD53_RS14065 or WP_001295492.1. MetaNetX MNXR27602.
- ATP + CoA + Fatty acid (Anteiso-C17:0) <-> fa12coa,Anteiso-C17:0 CoA Anteisoheptadecanoyl-CoA + AMP + Diphosphate in the cytosol. fatty-acid--CoA ligase (ANTEISO17) (EC 6.2.1.3), encoded by BD53_RS08015 or BD53_RS14065 or WP_001295492.1. MetaNetX MNXR27605.
- ATP + CoA + Fatty acid (Iso-C14:0) <-> AMP + fa1coa,Iso-C14:0 CoA Isotetradecanoyl-CoA + Diphosphate in the cytosol. fatty-acid--CoA ligase (ISO14) (EC 6.2.1.3), encoded by BD53_RS08015 or BD53_RS14065 or WP_001295492.1. MetaNetX MNXR27601.
- ATP + CoA + Fatty acid (Iso-C15:0) <-> AMP + fa3coa,Iso-C15:0 CoA Isopentadecanoyl-CoA + Diphosphate in the cytosol. fatty-acid--CoA ligase (ISO15) (EC 6.2.1.3), encoded by BD53_RS14065 or BD53_RS08015 or WP_001295492.1. MetaNetX MNXR27603.
- ATP + CoA + Fatty acid (iso-C16:0) <-> AMP + fa6coa,Iso-C16:0 CoA Isohexadecanoyl-CoA + Diphosphate in the cytosol. fatty-acid--CoA ligase (ISO16) (EC 6.2.1.3), encoded by BD53_RS08015 or BD53_RS14065 or WP_001295492.1. MetaNetX MNXR27604.
- ATP + CoA + Fatty acid (Iso-C17:0) <-> AMP + fa11coa, Iso-C17:0 CoA Isoheptadecanoyl-CoA + Diphosphate in the cytosol. fatty-acid--CoA ligase (ISO17) (EC 6.2.1.3), encoded by BD53_RS14065 or BD53_RS08015 or WP_001295492.1. MetaNetX MNXR27606.
- Acetoacetyl-CoA + H+ + NADH <-> (S)-3-hydroxybutanoyl-CoA(4-) + NAD+ in the cytosol. 3-hydroxyacyl-CoA dehydrogenase (acetoacetyl-CoA) (EC 1.1.1.35), encoded by (unknown gene and BD53_RS11490) or BD53_RS11490. MetaNetX MNXR2899.
- (S)-3-hydroxybutanoyl-CoA(4-) <-> crotonoyl-CoA(4-) + H2O in the cytosol. 3-hydroxyacyl-CoA dehydratase (3-hydroxybutanoyl-CoA) (EC 4.2.1.17), encoded by BD53_RS11490. MetaNetX MNXR1863.
- 3-Oxohexanoyl-CoA + H+ + NADH <-> (S)-3-Hydroxyhexanoyl-CoA + NAD+ in the cytosol. 3-hydroxyacyl-CoA dehydrogenase (3-oxohexanoyl-CoA) (EC 1.1.1.35), encoded by (unknown gene and BD53_RS11490) or BD53_RS11490. MetaNetX MNXR2901.
- 3-Oxooctanoyl-CoA + H+ + NADH <-> (S)-3-Hydroxyoctanoyl-CoA + NAD+ in the cytosol. 3-hydroxyacyl-CoA dehydrogenase (3-oxooctanoyl-CoA) (EC 1.1.1.35), encoded by (BD53_RS11490 and unknown gene) or BD53_RS11490. MetaNetX MNXR2902.
- (S)-3-Hydroxyoctanoyl-CoA <-> H2O + trans-Oct-2-enoyl-CoA in the cytosol. 3-hydroxyacyl-CoA dehydratase (3-hydroxyoctanoyl-CoA) (EC 4.2.1.17), encoded by BD53_RS11490. MetaNetX MNXR1867.
- 3-Oxodecanoyl-CoA + H+ + NADH <-> (S)-3-Hydroxydecanoyl-CoA + NAD+ in the cytosol. 3-hydroxyacyl-CoA dehydrogenase (3-oxodecanoyl-CoA) (EC 1.1.1.35), encoded by (unknown gene and BD53_RS11490) or BD53_RS11490. MetaNetX MNXR2903.
- (S)-3-Hydroxydecanoyl-CoA <-> trans-Dec-2-enoyl-CoA + H2O in the cytosol. 3-hydroxyacyl-CoA dehydratase (3-hydroxydecanoyl-CoA) (EC 4.2.1.17), encoded by BD53_RS11490. MetaNetX MNXR1868.
- 3-Oxododecanoyl-CoA + H+ + NADH <-> (S)-3-Hydroxydodecanoyl-CoA + NAD+ in the cytosol. 3-hydroxyacyl-CoA dehydrogenase (3-oxododecanoyl-CoA) (EC 1.1.1.35), encoded by (unknown gene and BD53_RS11490) or BD53_RS11490. MetaNetX MNXR2904.
- (S)-3-Hydroxydodecanoyl-CoA <-> trans-Dodec-2-enoyl-CoA + H2O in the cytosol. 3-hydroxyacyl-CoA dehydratase (3-hydroxydodecanoyl-CoA) (EC 4.2.1.17), encoded by BD53_RS11490. MetaNetX MNXR1869.
- 3-Oxotetradecanoyl-CoA + H+ + NADH <-> (S)-3-Hydroxytetradecanoyl-CoA + NAD+ in the cytosol. 3-hydroxyacyl-CoA dehydrogenase (3-oxotetradecanoyl-CoA) (EC 1.1.1.35), encoded by (BD53_RS11490 and unknown gene) or BD53_RS11490. MetaNetX MNXR2905.
- (S)-3-Hydroxytetradecanoyl-CoA <-> H2O + trans-Tetradec-2-enoyl-CoA in the cytosol. 3-hydroxyacyl-CoA dehydratase (3-hydroxytetradecanoyl-CoA) (EC 4.2.1.17), encoded by BD53_RS11490. MetaNetX MNXR1870.
- 3-oxopalmitoyl-CoA(4-) + H+ + NADH <-> (S)-3-Hydroxyhexadecanoyl-CoA + NAD+ in the cytosol. 3-hydroxyacyl-CoA dehydrogenase (3-oxohexadecanoyl-CoA) (EC 1.1.1.35), encoded by (unknown gene and BD53_RS11490) or BD53_RS11490. MetaNetX MNXR2906.
- (S)-3-Hydroxyhexadecanoyl-CoA <-> H2O + trans-Hexadec-2-enoyl-CoA in the cytosol. 3-hydroxyacyl-CoA dehydratase (3-hydroxyhexadecanoyl-CoA) (EC 4.2.1.17), encoded by BD53_RS11490. MetaNetX MNXR1871.
- (3S)-3-Hydroxyadipyl-CoA + NAD+ -> H+ + NADH + 3-Oxoadipyl-CoA in the cytosol. 3-hydroxyadipyl-CoA dehydrogenase (NADH) (EC 1.1.1.35), encoded by (unknown gene and BD53_RS11490) or BD53_RS11490. MetaNetX MNXR60328.
- docosanoylcoa + H2O <-> CoA + Behenic acid + H+ in the cytosol. Palmitoyl Coenzyme A Hydrolase, encoded by WP_000419050.1 or BD53_RS21640 or BD53_RS12405 or WP_000425460.1. MetaNetX MNXR103463.
- H2O + tetracosanoyl-CoA (n-C24:0CoA) <-> CoA + H+ + lignocerate in the cytosol. Palmitoyl Coenzyme A Hydrolase (EC 3.1.2.2), encoded by WP_000425460.1 or BD53_RS12405 or WP_000419050.1 or BD53_RS21640.
- H2O + nervonyl coenzyme A <-> CoA + H+ + nervonate in the cytosol. RE3237, encoded by BD53_RS12405 or WP_000419050.1 or BD53_RS21640 or WP_000425460.1. MetaNetX MNXR103843.
- 11-cis-eicosenoyl-CoA + H2O <-> Eicosenoic acid + CoA + H+ in the cytosol. RE3238, encoded by BD53_RS21640 or WP_000419050.1 or BD53_RS12405 or WP_000425460.1. MetaNetX MNXR103844.
- cis-13-docosenoyl-CoA + H2O <-> CoA + docosenoic acid (C22:1) + H+ in the cytosol. RE3239, encoded by BD53_RS12405 or WP_000419050.1 or BD53_RS21640 or WP_000425460.1. MetaNetX MNXR103845.